SRR9221957.asm1 (Gibbons-Lab/2021_microbiome_course_data): Methionine Metabolism
Organism: an organism or community that the file does not name
18 reactions and 15 genes.
The model file names no subsystems; reactions are grouped by the subsystem or pathway that their identifiers have in BiGG, VMH, KEGG or MetaCyc, so a group may be only a fragment of its pathway.

- 1,2-Dihydroxy-5-(methylthio)pent-1-en-3-one + O2 → 4-Methylthio-2-oxobutanoate + Formate + H+ in the cytosol. Acireductone dioxygenase (EC 1.13.11.54), no gene assigned.
- 4-Methylthio-2-oxobutanoate + L-Glutamate ⇌ 2-Oxoglutarate + H+ + L-Methionine in the cytosol. Methionine transaminase (EC 2.6.1.5, 2.6.1.57), encoded by k79_153_39.
- ATP + H2O + L-Methionine → S-Adenosyl-L-methionine + Phosphate + Diphosphate in the cytosol. Methionine adenosyltransferase (EC 2.5.1.6), encoded by k79_62_33 or k79_93_8 or (k79_22_2 and k79_93_8).
- S-Adenosyl-L-methionine + Cytosine ⇌ 5-Methylcytosine + S-Adenosyl-L-homocysteine + H+ in the cytosol. Cytosine 5 methyltransferase (EC 2.1.1.37), encoded by k79_38_4.
- S-Adenosyl-L-homocysteine + H2O → Adenine + S-Ribosyl-L-homocysteine in the cytosol. S-adenosylhomocysteine nucleosidase (EC 3.2.2.9), encoded by k79_26_50.
- S-Ribosyl-L-homocysteine → 4,5-dihydroxy-2,3-pentanedione + L-Homocysteine in the cytosol. S-ribosylhomocysteine cleavage enzyme (EC 4.4.1.21), encoded by k79_132_32.
- 4,5-dihydroxy-2,3-pentanedione → (2R,4S)-2-methyl-2,4-dihydroxydihydrofuran-3-one in the cytosol. 4,5-dihydroxy-2,3-pentanedione cyclization (spontaneous), spontaneous (no gene).
- H2O + (2R,4S)-2-methyl-2,4-dihydroxydihydrofuran-3-one → (2R,4S)-2-methyl-2,3,3,4-tetrahydroxytetrahydrofuran in the cytosol. (2R,4S)-2-methyl-2,3,3,4-tetrahydroxytetrahydrofuran synthesis (spontaneous), spontaneous (no gene).
- S-Adenosyl-L-homocysteine + H2O ⇌ Adenosine + L-Homocysteine in the cytosol. Adenosylhomocysteinase (EC 3.3.1.1), encoded by k79_26_50.
- L-Homocysteine + L-Serine → L-Cystathionine + H2O in the cytosol. Cystathionine beta synthase (EC 4.2.1.22), encoded by k79_102_8.
- L-Cystathionine + H2O → L-Homocysteine + Ammonium + Pyruvate in the cytosol. Cystathionine b-lyase (EC 4.4.1.8), encoded by k79_153_39.
- S-Adenosyl-L-methionine + L-Homocysteine → S-Adenosyl-L-homocysteine + H+ + L-Methionine in the cytosol. Homocysteine S-methyltransferase (EC 2.1.1.10), encoded by k79_25_26.
- L-Homocysteine + 5 Methyltetrahydropteroyltri L glutamate C25H36N8O12 ⇌ Tetrahydropteroyltri L glutamate C24H34N8O12 + L-Methionine in the cytosol. MS_1, encoded by k79_100_13.
- 5-Methyltetrahydrofolate + L-Homocysteine → H+ + L-Methionine + 5,6,7,8-Tetrahydrofolate in the cytosol. Methionine synthase (EC 2.1.1.13), no gene assigned.
- L-Methionine Sulfoxide + Reduced thioredoxin → H2O + L-Methionine + Oxidized thioredoxin in the cytosol. L-methionine-S-oxide reductase (EC 1.8.4.13, 1.8.4.14), encoded by k79_150_9 or k79_24_25 or k79_79_33 or k79_93_1 or (k79_150_9 and k79_77_36) or (k79_150_9 and k79_79_33) or (k79_24_25 and k79_77_36) or (k79_24_25 and k79_79_33).
- L-methionine-R-sulfoxide + Reduced thioredoxin → H2O + L-Methionine + Oxidized thioredoxin in the cytosol. L-methionine-R-sulfoxide reductase (EC 1.8.4.14), encoded by k79_150_9 or k79_24_25 or k79_93_1 or (k79_150_9 and k79_77_36) or (k79_150_9 and k79_79_33) or (k79_150_9 and k79_93_1) or (k79_24_25 and k79_77_36) or (k79_24_25 and k79_79_33) or (k79_24_25 and k79_93_1).
- Acetyl-CoA + L-Homoserine → O Acetyl L homoserine + CoA in the cytosol. Homoserine O trans acetylase (EC 2.3.1.31), no gene assigned.
- O Acetyl L homoserine + Methanethiol → Acetate + H+ + L-Methionine in the cytosol. O acetylhomoserine  thiol  lyase (EC 2.5.1.49), encoded by k79_102_8.

Genes: k79_26_50, k79_102_8, k79_153_39, k79_38_4, k79_25_26, k79_62_33, k79_93_8, k79_22_2, k79_150_9, k79_24_25, k79_79_33, k79_93_1, k79_77_36, k79_100_13, k79_132_32